Glycerolipid metabolism in Staphylococcus aureus subsp. aureus N315
Subsystem of 158879.11 (emmamglass/PATHGENN), a genome-scale metabolic model of Staphylococcus aureus subsp. aureus N315. It holds 9 reactions and 18 genes.
The model file names no subsystems; reactions are grouped by the subsystem or pathway that their identifiers have in BiGG, VMH, KEGG or MetaCyc, so a group may be only a fragment of its pathway.
Identifiers like sau:SA2463 are KEGG genes, often of other species, which seem to stand in for this genome's matching genes.

reaction | equation | compartment | EC | gene rule | PMID
Triacylglycerol acylhydrolase | Triglyceride + H2O <=> 1,2-Diacyl-sn-glycerol + Fatty acid + H+ | cytosol | 3.1.1.3 | sau:SA2463 or sau:SA0309 or sxo:SXYL_02472 | -
D-Glyceraldehyde:Nad+ Oxidoreductase | D-Glyceraldehyde + H2O + NAD => NADH + 2 H+ + Glycerate | cytosol | 1.2.1.3 | sau:SA1736 or sau:SA0162 or sau:SA1924 | -
Diglucosyl diacylglycerol synthase | UDP-glucose + Glcbeta1->3acyl2Gro <=> Diglucosyl-diacylglycerol + UDP | cytosol | 2.4.1.-, 2.4.1.315 | sau:SA0875 | -
Phosphatidylglycerol:Membrane-Derived-Oligosaccharide-D-Glucose Glycerophosphotransferase | Phosphatidylglycerol + Diglucosyl-diacylglycerol <=> Glycerophosphoglycoglycerolipid + 1,2-Diacyl-sn-glycerol | cytosol | 2.7.8.20 | orn:DV701_17895 or sau:SA0674 | -
UDPglucose:1,2-diacylglycerol 3-D-glucosyltransferase | 1,2-Diacyl-sn-glycerol + UDP-glucose <=> Glcbeta1->3acyl2Gro + UDP | cytosol | 2.4.1.157, 2.4.1.336 | sau:SA0875 or mpz:Marpi_0366 or mbf:BHV42_03375 | -
Diacylglycerol Acylhydrolase | H2O + 1,2-Diacyl-sn-glycerol <=> Carboxylic acid + Glyceride + H+ | cytosol | 3.1.1.3, 3.1.1.79 | sau:SA2463 or sau:SA0309 or sxo:SXYL_02472 | -
Monoacylglycerol Acylhydrolase | H2O + Glyceride <=> Glycerol + Carboxylic acid + H+ | cytosol | 3.1.1.23, 3.1.1.79 | dmt:DESME_01210 or snl:BJD96_10735 or thb:N186_08475 | -
ATP:glycerol 3-phosphotransferase | ATP + Glycerol <=> ADP + H+ + Glycerol-3-phosphate | cytosol | 2.7.1.30 | sau:SA1141 | -
ATP:1,2-diacylglycerol 3-phosphotransferase | ATP + 1,2-Diacyl-sn-glycerol <=> 1,2-diacyl-sn-glycerol 3-phosphate + ADP + H+ | cytosol | 2.7.1.107 | sau:SA1714 or apr:Apre_0330 or pswu:SY83_10295 | -